A KEGG organism pathway
Organism: Streptococcus agalactiae GD201008-001 (serotype Ia) (Prokaryotes > Bacteria > Bacilli > Streptococcus)
Projected from a reference pathway through KEGG orthologs, so not all of it need apply to this organism.

[Interactions and regulation (reference wiring, genes placed by orthology)]
- Orthophosphate is linked to the complex of pstB + pstA + pstC + pstS (relation type not given).
- L-Glutamine is linked to the complex of A964_1379 [glnQ] + A964_1378 [glnH] (relation type not given).
- L-Aspartate/L-Glutamate/L-Glutamine is linked to the complex of A964_0717 [peb1A] + A964_0716 [peb1B] + A964_0718 [peb1C] (relation type not given).
- Hemine is linked to the complex of A964_0125 [hrtA] + A964_0124 [hrtB] (relation type not given).
- Spermidine/Putrescine is linked to the complex of potA + potB + potC + potD (relation type not given).
- Fe3+ is linked to fbpA (relation type not given).
- L-Cystine is linked to the complex of A964_0300 [tcyC] + A964_1516 [tcyA]/A964_1548 [tcyA] (relation type not given).
- L-Arginine/L-Lysine/L-Histidine is linked to the complex of A964_1346 [artP] + A964_0522 [artQ] + A964_0523 [artR] (relation type not given).
- Maltose/Maltodextrin is linked to msmK (relation type not given).
- Betaine/Choline/L-Proline is linked to the complex of proV + proW (relation type not given).
- Betaine/Choline/L-Proline is linked to proV/A964_0252 [opuA] (relation type not given).
- Galactose oligosaccharide/Cyclomaltodextrin/Maltodextrin is linked to the complex of msmK + malG + malF + malE (relation type not given).
- L-Lysine is linked to the complex of A964_0148 [lysY] + A964_0149 [lysX1] (relation type not given).
- L-Valine/L-Leucine/L-Isoleucine is linked to the complex of livF + livG + livM + livH + livK (relation type not given).
- Bacitracin is linked to A964_0954 [braE] (relation type not given).
- Melibiose/Raffinose/Isomaltotriose is linked to msmK (relation type not given).
- Mannitol/D-Sorbitol is linked to msmK (relation type not given).
- D-Methionine is linked to the complex of metN + metI + metQ (relation type not given).
- Sucrose/Maltose/alpha,alpha-Trehalose is linked to msmK (relation type not given).
- Oligopeptide is linked to the complex of oppF + oppD + oppC + oppB + mppA (relation type not given).
- Nickel(2+) is linked to the complex of nikE + nikD + nikC + nikA (relation type not given).
- Cellobiose is linked to msmK (relation type not given).
- alpha-1,5-L-Arabinobiose/alpha-1,5-L-Arabinotriose/alpha-1,5-L-Arabinotetraose is linked to msmK (relation type not given).
- Chitobiose is linked to msmK (relation type not given).
- D-Glucose/D-Mannose is linked to msmK (relation type not given).
- Adenosine/Inosine/Uridine is linked to the complex of bmpA/A964_0411 [bmpA] + A964_0935 [nupC] + A964_0933 [nupA] + A964_0934 [nupB] (relation type not given).
- Zinc cation is linked to the complex of znuC + znuB + znuA/A964_1797 [znuA] (relation type not given).
- Fe2+/Fe3+/Copper is linked to the complex of mtsB + mtsC (relation type not given).
- AI-2/D-Ribose/D-Xylose is linked to the complex of rbsA + rbsC + rbsB (relation type not given).
- Biotin is linked to bioY (relation type not given).
- Biotin is linked to the complex of cbiQ + cbiO + bioY (relation type not given).

[Genes]
- livG (A964_1486): branched-chain amino acid ABC transporter, ATP-binding protein [K01995]
- livF (A964_1485): branched-chain amino acid ABC transporter ATP-binding protein [K01996]
- livH (A964_1488): branched-chain amino acid ABC transporter permease [K01997]
- livM (A964_1487): branched-chain amino acid ABC transporter permease [K01998]
- livK (A964_1489): branched-chain amino acid ABC transporter substrate-binding protein [K01999]
- proV (A964_1717): glycine betaine/proline ABC transporter ATP-binding protein [K02000; EC 7.6.2.9]
- proW (A964_1716): glycine betaine/proline transport system permease protein [K02001, K02002]
- fbpA (A964_1804): iron(III) transport system substrate-binding protein [K02012]
- pstB (A964_0967): phosphate transporter ATP-binding protein [K02036; EC 7.3.2.1]
- pstB (A964_0968): phosphate transporter ATP-binding protein [K02036; EC 7.3.2.1]
- pstB (A964_1828): phosphate transporter ATP-binding protein [K02036; EC 7.3.2.1]
- pstC (A964_0970): phosphate transport system permease protein [K02037]
- pstC (A964_1830): phosphate transport system permease protein [K02037]
- pstA (A964_0969): phosphate transport system permease protein [K02038]
- pstA (A964_1829): phosphate transport system permease protein [K02038]
- pstS (A964_0971): phosphate transport system substrate-binding protein [K02040]
- pstS (A964_1831): phosphate transport system substrate-binding protein [K02040]
- metN (A964_0776): D-methionine transport system ATP-binding protein [K02071]
- metN (A964_1545): D-methionine transport system ATP-binding protein [K02071]
- metI (A964_0777): D-methionine transport system permease protein [K02072]
- metI (A964_1544): D-methionine transport system permease protein [K02072]
- metQ (A964_0778): D-methionine transport system substrate-binding protein [K02073]
- metQ (A964_0949): D-methionine transport system substrate-binding protein [K02073]
- metQ (A964_1547): D-methionine transport system substrate-binding protein [K02073]
- A964_1516: amino acid ABC transporter substrate-binding protein [K02424]
- A964_1548: ABC transporter substrate-binding protein [K02424]
- bioY (A964_0404): biotin transport system substrate-specific component [K03523]
- bioY (A964_0493): biotin transport system substrate-specific component [K03523]
- A964_0252: amino acid ABC transporter ATP-binding protein [K05847; EC 7.6.2.9]
- proV (A964_1976): amino acid ABC transporter ATP-binding protein [K05847; EC 7.6.2.9]
- rbsD (A964_0121): D-ribose pyranase [K06726; EC 5.4.99.62]
- A964_0411: basic membrane protein A and related proteins [K07335]
- bmpA (A964_0932): basic membrane protein A and related proteins [K07335]
- ftsX (A964_0552): cell division transport system permease protein [K09811]
- ftsE (A964_0551): cell division transport system ATP-binding protein [K09812]
- A964_0124: hemin transport system permease protein [K09813]
- A964_0125: hemin transport system ATP-binding protein [K09814; EC 7.6.2.-]
- znuA (A964_0569): zinc transport system substrate-binding protein [K09815]
- A964_1797: zinc transport system substrate-binding protein [K09815]
- znuB (A964_0170): zinc transport system permease protein [K09816]
- znuC (A964_0169): zinc ABC transporter ATP-binding protein [K09817; EC 7.2.2.20]
- A964_0300: amino acid ABC transporter ATP-binding protein [K10010; EC 7.4.2.1]
- A964_1378: glutamine transport system substrate-binding protein [K10036, K10037]
- A964_1379: glutamine ABC transporter ATP-binding protein, GlnQ [K10038; EC 7.4.2.1]
- A964_0717: aspartate/glutamate/glutamine transport system substrate-binding protein [K10039]
- A964_0716: amino acid ABC transporter permease [K10040]
- A964_0718: amino acid ABC transporter ATP-binding protein [K10041; EC 7.4.2.1]
- msmK (A964_1784): multiple sugar transport system ATP-binding protein [K10112; EC 7.5.2.-]
- rbsB (A964_0118): ribose transport system substrate-binding protein [K10439]
- rbsC (A964_0119): ribose transport system permease protein [K10440]
- rbsA (A964_0120): ribose ABC transporter ATP-binding protein [K10441; EC 7.5.2.7]
- oppF (A964_0165): oligopeptide ABC transporter ATP-binding protein [K10823]
- nikE (A964_1421): peptide ABC transporter ATP-binding protein [K10824; EC 7.2.2.11]
- cylA (A964_0663): multidrug/hemolysin transport system ATP-binding protein [K11050]
- cylB (A964_0664): multidrug/hemolysin transport system permease protein [K11051]
- potD (A964_1079): spermidine/putrescine transport system substrate-binding protein [K11069]
- potC (A964_1080): spermidine/putrescine transport system permease protein [K11070]
- potB (A964_1081): spermidine/putrescine transport system permease protein [K11071]
- potA (A964_1082): spermidine/putrescine ABC transporter ATP-binding protein [K11072; EC 7.6.2.11]
- mtsC (A964_1438): iron/zinc/manganese/copper transport system permease protein [K11705]
- mtsB (A964_1439): iron/zinc/manganese/copper transport system ATP-binding protein [K11706]
- mppA (A964_0161): oligopeptide ABC transporter substrate-binding protein [K15580]
- mppA (A964_0958): ABC transporter substrate-binding protein [K15580]
- oppB (A964_0162): oligopeptide ABC transporter permease [K15581]
- oppC (A964_0163): oligopeptide ABC transporter permease [K15582]
- oppD (A964_0164): oligopeptide ABC transporter ATP-binding protein [K15583]
- nikA (A964_1425): nickel transport system substrate-binding protein [K15584]
- nikC (A964_1423): nickel transport system permease protein [K15586]
- nikD (A964_1422): peptide ABC transporter ATP-binding protein [K15587; EC 7.2.2.11]
- malE (A964_1355): arabinogalactan oligomer / maltooligosaccharide transport system substrate-binding protein [K15770]
- malF (A964_1356): arabinogalactan oligomer / maltooligosaccharide transport system permease protein [K15771]
- malG (A964_1357): arabinogalactan oligomer / maltooligosaccharide transport system permease protein [K15772]
- A964_1644: ATP-binding cassette, subfamily C, bacterial CydC [K16012]
- A964_1645: ATP-binding cassette, subfamily C, bacterial CydD [K16013]
- cbiQ (A964_0841): energy-coupling factor transport system permease protein [K16785]
- cbiQ (A964_1538): energy-coupling factor transport system permease protein [K16785]
- cbiQ (A964_1996): energy-coupling factor transport system permease protein [K16785]
- cbiO (A964_1998): energy-coupling factor transport system ATP-binding protein [K16786; EC 7.-.-.-]
- cbiO (A964_1997): energy-coupling factor transport system ATP-binding protein [K16787; EC 7.-.-.-]
- A964_1874: putative peptide transport system ATP-binding protein [K16917]
- A964_0149: putative lysine transport system substrate-binding protein [K17073]
- A964_0148: putative lysine transport system ATP-binding protein [K17076]
- A964_0522: arginine/lysine/histidine transport system permease protein [K17077]
- A964_0488: ATP-binding cassette, subfamily B, multidrug efflux pump [K18889]
- A964_0489: ATP-binding cassette, subfamily B, multidrug efflux pump [K18890]
- A964_0954: bacitracin transport system permease protein [K19084]
- A964_1817: ABC transporter ATP-binding protein [K20344]
- A964_1346: arginine/lysine/histidine transporter system substrate-binding protein [K23059]
- A964_0523: polar amino acid ABC transporter ATP-binding protein [K23060; EC 7.4.2.1]
- A964_0934: general nucleoside transport system permease protein [K23535]
- A964_0935: general nucleoside transport system permease protein [K23536]
- A964_0933: general nucleoside transport system ATP-binding protein [K23537]

Name of this pathway: ABC transporters - Streptococcus agalactiae GD201008-001 (serotype Ia)
KEGG pathway sgc02010
Class: Environmental Information Processing > Membrane transport
